# Nucleotide metabolism - Neisseria sicca
KEGG pathway nsc01232
Organism: Neisseria sicca (Prokaryotes > Bacteria > Betaproteobacteria > Neisseria)
Genes are placed on KEGG's reference pathway by orthology. The organism may not use every step.
Class: Pathway map

[Deoxyribonucleotide biosynthesis, ADP/GDP/CDP/UDP => dATP/dGTP/dCTP/dUTP (module M00053, complete in this genome)]
Step 1: ADP => dADP. dADP + Thioredoxin disulfide + H2O <=> Thioredoxin + ADP (R02017, EC 1.17.4.1). Catalysed by ribonucleoside-diphosphate reductase alpha chain: nrdA (J7445_05005); ribonucleoside-diphosphate reductase beta chain: nrdB (J7445_04995).
Step 2: dADP <=> dATP. ATP + dADP <=> ADP + dATP (R01137, EC 2.7.4.6). Catalysed by nucleoside-diphosphate kinase: ndk (J7445_06165).
Step 3: New starting compound: GDP => dGDP. dGDP + Thioredoxin disulfide + H2O <=> GDP + Thioredoxin (R02019, EC 1.17.4.1). Catalysed by ribonucleoside-diphosphate reductase alpha chain: nrdA; ribonucleoside-diphosphate reductase beta chain: nrdB.
Step 4: dGDP <=> dGTP. ATP + dGDP <=> ADP + dGTP (R01857, EC 2.7.4.6). Catalysed by nucleoside-diphosphate kinase: ndk.
Step 5: New starting compound: CDP => dCDP. dCDP + Thioredoxin disulfide + H2O <=> Thioredoxin + CDP (R02024, EC 1.17.4.1). Catalysed by ribonucleoside-diphosphate reductase alpha chain: nrdA; ribonucleoside-diphosphate reductase beta chain: nrdB.
Step 6: dCDP <=> dCTP. ATP + dCDP <=> ADP + dCTP (R02326, EC 2.7.4.6). Catalysed by nucleoside-diphosphate kinase: ndk.
Step 7: New starting compound: UDP <=> dUDP. dUDP + Thioredoxin disulfide + H2O <=> Thioredoxin + UDP (R02018, EC 1.17.4.1). Catalysed by ribonucleoside-diphosphate reductase alpha chain: nrdA; ribonucleoside-diphosphate reductase beta chain: nrdB.
Step 8: dUDP <=> dUTP. ATP + dUDP <=> ADP + dUTP (R02331, EC 2.7.4.6). Catalysed by nucleoside-diphosphate kinase: ndk.

[Pyrimidine deoxyribonucleotide biosynthesis, UDP => dTTP (module M00938, complete in this genome)]
Step 1: UDP <=> dUDP. Reaction R02018 (nrdA, nrdB), as in step 7 of module M00053.
Step 2: dUDP <=> dUTP. Reaction R02331 (ndk), as in step 8 of module M00053.
Step 3: dUTP => dUMP. dUTP + H2O <=> dUMP + Diphosphate (R02100, EC 3.6.1.23). Catalysed by dUTP diphosphatase: dut (J7445_02360).
Step 4: dUMP => dTMP. dUMP + 5,10-Methylenetetrahydrofolate <=> Dihydrofolate + dTMP (R02101, EC 2.1.1.45). Catalysed by thymidylate synthase: J7445_07665.
Step 5: dTMP => dTDP. ATP + dTMP <=> ADP + dTDP (R02094, EC 2.7.4.9). Catalysed by dTMP kinase: J7445_07910.
Step 6: dTDP <=> dTTP. ATP + dTDP <=> ADP + dTTP (R02093, EC 2.7.4.6). Catalysed by nucleoside-diphosphate kinase: ndk.

[Guanine ribonucleotide biosynthesis, IMP => GDP,GTP (module M00050, complete in this genome)]
Step 1: IMP => Xanthosine 5'-phosphate. IMP + NAD+ + H2O <=> Xanthosine 5'-phosphate + NADH + H+ (R01130, EC 1.1.1.205). Catalysed by IMP dehydrogenase: guaB (J7445_03515).
Step 2: Xanthosine 5'-phosphate => GMP. ATP + Xanthosine 5'-phosphate + Ammonia <=> AMP + Diphosphate + GMP (R01230, EC 6.3.5.2). Catalysed by GMP synthase (glutamine-hydrolysing): guaA (J7445_07090). Alternatively: ATP + Xanthosine 5'-phosphate + L-Glutamine + H2O <=> AMP + Diphosphate + GMP + L-Glutamate (R01231, EC 6.3.5.2). Catalysed by GMP synthase (glutamine-hydrolysing): guaA.
Step 3: GMP <=> GDP. ATP + GMP <=> ADP + GDP (R00332, EC 2.7.4.8). Catalysed by guanylate kinase: gmk (J7445_06645).
Step 4: GDP <=> GTP. ATP + GDP <=> ADP + GTP (R00330, EC 2.7.4.6). Catalysed by nucleoside-diphosphate kinase: ndk.

[Pyrimidine ribonucleotide biosynthesis, UMP => UDP/UTP,CDP/CTP (module M00052, complete in this genome)]
Step 1: UMP <=> UDP. ATP + UMP <=> ADP + UDP (R00158, EC 2.7.4.22). Catalysed by uridylate kinase: J7445_11160.
Step 2: UDP <=> UTP. ATP + UDP <=> ADP + UTP (R00156, EC 2.7.4.6). Catalysed by nucleoside-diphosphate kinase: ndk.
Step 3: UTP => CTP. ATP + UTP + Ammonia <=> ADP + Orthophosphate + CTP (R00571, EC 6.3.4.2). Catalysed by CTP synthase: J7445_07515. Alternatively: ATP + UTP + L-Glutamine + H2O <=> ADP + Orthophosphate + CTP + L-Glutamate (R00573, EC 6.3.4.2). Catalysed by CTP synthase: J7445_07515.
Step 4: CTP <=> CDP. ATP + CDP <=> ADP + CTP (R00570, EC 2.7.4.6). Catalysed by nucleoside-diphosphate kinase: ndk.

[Adenine ribonucleotide biosynthesis, IMP => ADP,ATP (module M00049, complete in this genome)]
Step 1: IMP => N6-(1,2-Dicarboxyethyl)-AMP. GTP + IMP + L-Aspartate <=> GDP + Orthophosphate + N6-(1,2-Dicarboxyethyl)-AMP (R01135, EC 6.3.4.4). Catalysed by adenylosuccinate synthase: J7445_04515.
Step 2: N6-(1,2-Dicarboxyethyl)-AMP => AMP. N6-(1,2-Dicarboxyethyl)-AMP <=> Fumarate + AMP (R01083, EC 4.3.2.2). Catalysed by adenylosuccinate lyase: purB (J7445_09985).
Step 3: AMP <=> ADP. ATP + AMP <=> 2 ADP (R00127, EC 2.7.4.3). Catalysed by adenylate kinase: adk (J7445_02310).
Step 4: ADP <=> ATP. ATP + NDP <=> ADP + Nucleoside triphosphate (R00331, EC 2.7.4.6). Catalysed by nucleoside-diphosphate kinase: ndk.

[Adenine ribonucleotide degradation, AMP => Urate (module M00958, partly present)]
Step 1: AMP => IMP. Reaction R00181. No gene is listed for this step.
Step 2: IMP => Inosine. IMP + H2O <=> Inosine + Orthophosphate (R01126, EC 3.1.3.5). Catalysed by 5'/3'-nucleotidase: surE (J7445_02685).
Step 3: From the substrate of step 1: AMP => Adenosine. AMP + H2O <=> Adenosine + Orthophosphate (R00183, EC 3.1.3.5). Catalysed by 5'/3'-nucleotidase: surE.
Step 4: Adenosine => Inosine. Adenosine + H2O <=> Inosine + Ammonia (R01560, EC 3.5.4.4). Catalysed by purine-nucleoside/S-methyl-5'-thioadenosine phosphorylase / adenosine deaminase: pgeF (J7445_05835).
Step 5: Inosine <=> Hypoxanthine. Inosine + Orthophosphate <=> Hypoxanthine + alpha-D-Ribose 1-phosphate (R01863, EC 2.4.2.1). Catalysed by purine-nucleoside/S-methyl-5'-thioadenosine phosphorylase / adenosine deaminase: pgeF.
Step 6: Hypoxanthine => Xanthine. Reaction R01768 or R01769. No gene is listed for this step.
Step 7: Xanthine => Urate. Reaction R02103 or R02107. No gene is listed for this step.

[Guanine ribonucleotide degradation, GMP => Urate (module M00959, partly present)]
Step 1: GMP => Guanosine. GMP + H2O <=> Guanosine + Orthophosphate (R01227, EC 3.1.3.5). Catalysed by 5'/3'-nucleotidase: surE.
Step 2: Guanosine <=> Guanine. Guanosine + Orthophosphate <=> Guanine + alpha-D-Ribose 1-phosphate (R02147, EC 2.4.2.1). Catalysed by purine-nucleoside/S-methyl-5'-thioadenosine phosphorylase / adenosine deaminase: pgeF.
Step 3: Guanine => Xanthine. Reaction R01676. No gene is listed for this step.
Step 4: Xanthine => Urate. Reaction R02103 or R02107. No gene is listed for this step.

[Further reactions]
* Adenine <=> AMP. AMP + Diphosphate <=> Adenine + 5-Phospho-alpha-D-ribose 1-diphosphate (R00190, EC 2.4.2.7). Catalysed by adenine phosphoribosyltransferase: J7445_06650.
* Adenine => Hypoxanthine. Adenine + H2O <=> Hypoxanthine + Ammonia (R01244, EC 3.5.4.2). Catalysed by adenine deaminase: J7445_02980.
* Hypoxanthine => IMP. IMP + Diphosphate <=> Hypoxanthine + 5-Phospho-alpha-D-ribose 1-diphosphate (R01132, EC 2.4.2.8). Catalysed by hypoxanthine phosphoribosyltransferase: J7445_10795.
* dGTP => Deoxyguanosine. dGTP + H2O <=> Deoxyguanosine + Triphosphate (R01856, EC 3.1.5.1). Catalysed by dGTPase: dgt (J7445_02960), J7445_07870.
* dGMP => Deoxyguanosine. dGMP + H2O <=> Deoxyguanosine + Orthophosphate (R01968, EC 3.1.3.5). Catalysed by 5'/3'-nucleotidase: surE.
* Guanine => GMP. GMP + Diphosphate <=> Guanine + 5-Phospho-alpha-D-ribose 1-diphosphate (R01229, EC 2.4.2.8). Catalysed by hypoxanthine phosphoribosyltransferase: J7445_10795.
* dGMP <=> dGDP. ATP + dGMP <=> ADP + dGDP (R02090, EC 2.7.4.8). Catalysed by guanylate kinase: gmk.
* Uracil => UMP. UMP + Diphosphate <=> Uracil + 5-Phospho-alpha-D-ribose 1-diphosphate (R00966, EC 2.4.2.9). Catalysed by uracil phosphoribosyltransferase: upp (J7445_06680).
* UMP => Uridine. UMP + H2O <=> Uridine + Orthophosphate (R00963, EC 3.1.3.5). Catalysed by 5'/3'-nucleotidase: surE.
* CMP => Cytidine. CMP + H2O <=> Cytidine + Orthophosphate (R00511, EC 3.1.3.5). Catalysed by 5'/3'-nucleotidase: surE.
* CMP <=> CDP. ATP + CMP <=> ADP + CDP (R00512, EC 2.7.4.25). Catalysed by CMP/dCMP kinase: J7445_06185.
* dUMP => dUDP. ATP + dUMP <=> ADP + dUDP (R02098, EC 2.7.4.9). Catalysed by dTMP kinase: J7445_07910.
* dUMP => Deoxyuridine. dUMP + H2O <=> Deoxyuridine + Orthophosphate (R02102, EC 3.1.3.5). Catalysed by 5'/3'-nucleotidase: surE.
* dCMP => Deoxycytidine. dCMP + H2O <=> Deoxycytidine + Orthophosphate (R01664, EC 3.1.3.5). Catalysed by 5'/3'-nucleotidase: surE.
* dCMP <=> dCDP. ATP + dCMP <=> ADP + dCDP (R01665, EC 2.7.4.25). Catalysed by CMP/dCMP kinase: J7445_06185.
* dCTP => dUTP. dCTP + H2O <=> dUTP + Ammonia (R02325, EC 3.5.4.13). Catalysed by dCTP deaminase: J7445_03430.
* dTMP => Thymidine. dTMP + H2O <=> Thymidine + Orthophosphate (R01569, EC 3.1.3.5). Catalysed by 5'/3'-nucleotidase: surE.
* dTTP => dTMP. dTTP + H2O <=> dTMP + Diphosphate (R11323, EC 3.6.1.-). Catalysed by nucleoside triphosphate pyrophosphatase: maf (J7445_07390).
* Adenosine <=> Adenine. Adenosine + Orthophosphate <=> Adenine + alpha-D-Ribose 1-phosphate (R01561, EC 2.4.2.1). Catalysed by purine-nucleoside/S-methyl-5'-thioadenosine phosphorylase / adenosine deaminase: pgeF.
* Xanthine => Xanthosine 5'-phosphate. Xanthosine 5'-phosphate + Diphosphate <=> Xanthine + 5-Phospho-alpha-D-ribose 1-diphosphate (R02142, EC 2.4.2.8). Catalysed by hypoxanthine phosphoribosyltransferase: J7445_10795.
* Xanthosine 5'-phosphate => Xanthosine. Xanthosine 5'-phosphate + H2O <=> Xanthosine + Orthophosphate (R02719, EC 3.1.3.5). Catalysed by 5'/3'-nucleotidase: surE.
* ATP => dATP. ATP + Formate <=> dATP + CO2 + H2O (R11634, EC 1.1.98.6). Catalysed by ribonucleoside-triphosphate reductase (formate): nrdD (J7445_05670).
* GTP => dGTP. GTP + Formate <=> dGTP + CO2 + H2O (R11633, EC 1.1.98.6). Catalysed by ribonucleoside-triphosphate reductase (formate): nrdD.
* UTP => UMP. UTP + H2O <=> UMP + Diphosphate (R00662, EC 3.6.1.-). Catalysed by nucleoside triphosphate pyrophosphatase: maf.
* UTP => dUTP. UTP + Formate <=> dUTP + CO2 + H2O (R11635, EC 1.1.98.6). Catalysed by ribonucleoside-triphosphate reductase (formate): nrdD.
* CTP => CMP. CTP + H2O <=> CMP + Diphosphate (R00515, EC 3.6.1.-). Catalysed by nucleoside triphosphate pyrophosphatase: maf.
* CTP => dCTP. CTP + Formate <=> dCTP + CO2 + H2O (R11636, EC 1.1.98.6). Catalysed by ribonucleoside-triphosphate reductase (formate): nrdD.
* XTP => Xanthosine 5'-phosphate. XTP + H2O <=> Xanthosine 5'-phosphate + Diphosphate (R02720, EC 3.6.1.66). Catalysed by XTP/dITP diphosphohydrolase: rdgB (J7445_01840).
* dIDP <=> dITP. ATP + dIDP <=> ADP + dITP (R03530, EC 2.7.4.6). Catalysed by nucleoside-diphosphate kinase: ndk.
* dITP => 2'-Deoxyinosine 5'-phosphate. dITP + H2O <=> 2'-Deoxyinosine 5'-phosphate + Diphosphate (R03531, EC 3.6.1.66). Catalysed by XTP/dITP diphosphohydrolase: rdgB.
* 2'-Deoxyinosine 5'-phosphate => Deoxyinosine. 2'-Deoxyinosine 5'-phosphate + H2O <=> Deoxyinosine + Orthophosphate (R12958, EC 3.1.3.5). Catalysed by 5'/3'-nucleotidase: surE.
* IDP <=> ITP. ATP + IDP <=> ADP + ITP (R00722, EC 2.7.4.6). Catalysed by nucleoside-diphosphate kinase: ndk.
* dAMP <=> dADP. ATP + dAMP <=> ADP + dADP (R01547, EC 2.7.4.3). Catalysed by adenylate kinase: adk.
* dAMP => Deoxyadenosine. dAMP + H2O <=> Deoxyadenosine + Orthophosphate (R02088, EC 3.1.3.5). Catalysed by 5'/3'-nucleotidase: surE.

[Modules complete in this genome]
* Adenine ribonucleotide biosynthesis, IMP => ADP,ATP (M00049)
* Guanine ribonucleotide biosynthesis, IMP => GDP,GTP (M00050)
* Pyrimidine ribonucleotide biosynthesis, UMP => UDP/UTP,CDP/CTP (M00052)
* Deoxyribonucleotide biosynthesis, ADP/GDP/CDP/UDP => dATP/dGTP/dCTP/dUTP (M00053)
* Pyrimidine deoxyribonucleotide biosynthesis, UDP => dTTP (M00938)
